One subsystem of AGORA 1.03 Paenibacillus barengoltzii G22, a genome-scale metabolic model of Paenibacillus barengoltzii G22: 14 reactions and 11 genes.

1. 1-deoxy-D-xylulose 5-phosphate synthase, EC 2.2.1.7
   Glyceraldehyde 3-phosphate + H+ + pyruvate => CO2 + 1-deoxy-D-xylulose 5-phosphate  (cytosol)
   Genes: 1235795.3.peg.1127

2. 1-deoxy-D-xylulose reductoisomerase, reversible
   1-deoxy-D-xylulose 5-phosphate + H+ + NADPH <=> 2-C-methyl-D-erythritol 4-phosphate + NADP+  (cytosol)
   Genes: g.31355.CDS.1129

3. 2-C-methyl-D-erythritol 4-phosphate cytidylyltransferase, EC 2.7.7.60
   2-C-methyl-D-erythritol 4-phosphate + CTP + H+ => 4-(cytidine 5-diphospho)-2-C-methyl-D-erythritol + Diphosphate  (cytosol)
   Genes: g.31355.CDS.511

4. 4-(cytidine 5-diphospho)-2-C-methyl-D-erythritol kinase, EC 2.7.1.148
   4-(cytidine 5-diphospho)-2-C-methyl-D-erythritol + ATP => 2-phospho-4-(cytidine 5-diphospho)-2-C-methyl-D-erythritol + ADP + H+  (cytosol)
   Genes: g.31355.CDS.4209

5. 2-C-methyl-D-erythritol 2,4-cyclodiphosphate synthase, EC 4.6.1.12
   2-phospho-4-(cytidine 5-diphospho)-2-C-methyl-D-erythritol => 2-C-methyl-D-erythritol 2,4-cyclodiphosphate + CMP  (cytosol)
   Genes: g.31355.CDS.557

6. 2C-methyl-D-erythritol 2,4 cyclodiphosphate dehydratase
   2-C-methyl-D-erythritol 2,4-cyclodiphosphate + NADH => 1-hydroxy-2-methyl-2-(E)-butenyl 4-diphosphate + H2O + NAD+  (cytosol)
   Genes: g.31355.CDS.733

7. 1-hydroxy-2-methyl-2-(E)-butenyl 4-diphosphate reductase (dmpp), EC 1.17.1.2
   1-hydroxy-2-methyl-2-(E)-butenyl 4-diphosphate + H+ + NADH => Dimethylallyl diphosphate + H2O + NAD+  (cytosol)
   Genes: g.31355.CDS.2330

8. 4-hydroxy-3-methylbut-2-enyl diphosphate reductase (NADP), reversible
   1-hydroxy-2-methyl-2-(E)-butenyl 4-diphosphate + H+ + NADPH <=> Dimethylallyl diphosphate + H2O + NADP+  (cytosol)
   Genes: g.31355.CDS.2330

9. 1-hydroxy-2-methyl-2-(E)-butenyl 4-diphosphate reductase (ipdp), EC 1.17.1.2
   1-hydroxy-2-methyl-2-(E)-butenyl 4-diphosphate + H+ + NADH => H2O + Isopentenyl diphosphate + NAD+  (cytosol)
   Genes: g.31355.CDS.2330

10. geranylgeranyltranstransferase, EC 2.5.1.81
   2-trans,6-trans,10-trans-geranylgeranyl diphosphate(3-) + Isopentenyl diphosphate => all-trans-Pentaprenyl diphosphate + Diphosphate  (cytosol)
   Genes: (g.31355.CDS.1754 or g.31355.CDS.3164) or (g.31355.CDS.1434 or g.31355.CDS.3603)

11. trans-pentaprenyltranstransferase, EC 2.5.1.-
   Isopentenyl diphosphate + all-trans-Pentaprenyl diphosphate => all-trans-Hexaprenyl diphosphate + Diphosphate  (cytosol)
   Genes: (g.31355.CDS.1754 or g.31355.CDS.3164) or (g.31355.CDS.3603 or g.31355.CDS.1434)

12. trans-hexaprenyltranstransferase, EC 2.5.1.-
   all-trans-Hexaprenyl diphosphate + Isopentenyl diphosphate => all-trans-Heptaprenyl diphosphate + Diphosphate  (cytosol)
   Genes: (g.31355.CDS.1434 or g.31355.CDS.3603) and (g.31355.CDS.1754 or g.31355.CDS.3164)

13. all-trans-Heptaprenyltransferase
   all-trans-Heptaprenyl diphosphate + Isopentenyl diphosphate => all-trans-Octaprenyl diphosphate + Diphosphate  (cytosol)
   Genes: unknown gene

14. isopentenyl-diphosphateNAD(P)+ oxidoreductase
   1-hydroxy-2-methyl-2-(E)-butenyl 4-diphosphate + H+ + NADPH => H2O + Isopentenyl diphosphate + NADP+  (cytosol)
   Genes: g.31355.CDS.2330

Genes: g.31355.CDS.4209, g.31355.CDS.2330, g.31355.CDS.1129, 1235795.3.peg.1127, g.31355.CDS.1754, g.31355.CDS.3164, g.31355.CDS.1434, g.31355.CDS.3603, g.31355.CDS.733, g.31355.CDS.557, g.31355.CDS.511

Subsystem: Terpenoid backbone biosynthesis